Acaryochloris marina MBIC11017 (bernardnguyen/RetSynth): Riboflavin metabolism
Organism: Acaryochloris marina MBIC11017
8 reactions and 5 genes.
The model file names no subsystems; reactions are grouped by the subsystem or pathway that their identifiers have in BiGG, VMH, KEGG or MetaCyc, so a group may be only a fragment of its pathway.

- D-Ribulose5-phosphate => Formate + H+ + 3-4-dihydroxy-2-butanone4-phosphate in the cytosol. D-ribulose 5-phosphate formate-lyase (L-3,4-dihydroxybutan-2-one 4-phosphate-forming) (EC 4.1.99.12), encoded by 329726_._14_._peg_._523 and 329726_._14_._peg_._523.
- 4--1-D-Ribitylamino-5-aminouracil + 3-4-dihydroxy-2-butanone4-phosphate <=> 2 H2O + Phosphate + H+ + 6-7-Dimethyl-8--1-D-ribityllumazine in the cytosol. 5-amino-6-(D-ribitylamino)uracil butanedionetransferase (EC 2.5.1.78), encoded by 329726_._14_._peg_._898.
- H+ + 2 6-7-Dimethyl-8--1-D-ribityllumazine => Riboflavin + 4--1-D-Ribitylamino-5-aminouracil in the cytosol. 6,7-Dimethyl-8-(1-D-ribityl)lumazine:6,7-dimethyl-8-(1-D-ribityl)lumazine 2,3-butanediyltransferase (EC 2.5.1.9), encoded by 329726_._14_._peg_._1790.
- ATP + Riboflavin <=> ADP + FMN + H+ in the cytosol. ATP:riboflavin 5'-phosphotransferase (EC 2.7.1.26), encoded by 329726_._14_._peg_._2434 and 329726_._14_._peg_._2434.
- ATP + FMN => PPi + FAD in the cytosol. ATP:FMN adenylyltransferase (EC 2.7.7.2), encoded by 329726_._14_._peg_._2434 and 329726_._14_._peg_._2434.
- 3 H2O + GTP => PPi + Formate + 3 H+ + 2,5-Diamino-6-(5'-phosphoribosylamino)-4-pyrimidineone in the cytosol. GTP 7,8-8,9-dihydrolase (diphosphate-forming) (EC 3.5.4.25), encoded by 329726_._14_._peg_._523.
- H2O + H+ + 2,5-Diamino-6-(5'-phosphoribosylamino)-4-pyrimidineone => NH3 + 5-Amino-6--5-phosphoribosylaminouracil in the cytosol. 2,5-Diamino-6-hydroxy-4-(5-phosphoribosylamino)-pyrimidine 2-aminohydrolase (EC 3.5.4.26), encoded by 329726_._14_._peg_._3575 and 329726_._14_._peg_._3575.
- NADP + 5-Amino-6--5-phosphoribitylaminouracil <=> NADPH + H+ + 5-Amino-6--5-phosphoribosylaminouracil in the cytosol. 5-amino-6-(5-phosphoribitylamino)uracil:NADP+ 1'-oxidoreductase (EC 1.1.1.193), encoded by 329726_._14_._peg_._3575 or 329726_._14_._peg_._3575.